SRR9220113.asm1 (Gibbons-Lab/2021_microbiome_course_data): Lysine metabolism
Organism: an organism or community that the file does not name
11 reactions and 11 genes.
The model file names no subsystems; reactions are grouped by the subsystem or pathway that their identifiers have in BiGG, VMH, KEGG or MetaCyc, so a group may be only a fragment of its pathway.

reaction | equation | compartment | EC | gene rule | PMID
APTNAT: 5-aminopentanoate:2-oxoglutarate aminotransferase | 5-Aminopentanoate + 2-Oxoglutarate ⇌ L-Glutamate + 5-Oxopentanoate | cytosol | 2.6.1.48 | k141_81_5 | -
OXPTNDH: Glutarate-semialdehyde:NAD+ oxidoreductase | H2O + NAD+ + 5-Oxopentanoate ⇌ Glutarate + 2 H+ + NADH | cytosol | 1.2.1.20 | k141_128_16 or k141_81_4 | -
GLCOAS: Glutaryl-CoA synthetase | ATP + CoA + Glutarate → ADP + Glutaryl-CoA mitochondria + Phosphate | cytosol | 6.2.1.6 | k141_98_10 | -
GLCOASYNT: Glutaryl CoAdihydrolipoamide S succinyltransferase | S-Glutaryldihydrolipoamide + CoA ⇌ Dihydrolipoamide + Glutaryl-CoA mitochondria | cytosol | 2.3.1.61 | k141_98_7 or k141_98_8 | -
GLUTCOADHc: Glutaryl-CoA dehydrogenase (citosol) | FAD + Glutaryl-CoA mitochondria + H+ → Crotonoyl-CoA + CO2 + FADH2 | cytosol | 1.3.8.6, 1.3.99.7 | k141_268_80 | -
GLUTARH: Glutarate hydroxylase | 2-Oxoglutarate + Glutarate + O2 → (S)-2-Hydroxyglutarate + CO2 + Succinate | cytosol | - | k141_81_2 | -
LYSRC: Lysine racemase | L-Lysine ⇌ D-Lysine | cytosol | 5.1.1.5, 5.1.1.9 | k141_94_20 | -
DLYSAD: D Amino acid dehydrogenase | FAD + H2O + D-Lysine → 6-Amino-2-oxohexanoate + FADH2 + Ammonium | cytosol | - | k141_27_21 | -
DLYSOXGAT: D Lysine2 oxoglutarate aminotransferase | 2-Oxoglutarate + D-Lysine ⇌ 6-Amino-2-oxohexanoate + D-Glutamate | cytosol | - | k141_94_19 | -
DLYSPYRAT: D Lysinepyruvate aminotransferase | D-Lysine + Pyruvate ⇌ 6-Amino-2-oxohexanoate + D-Alanine | cytosol | - | k141_94_19 | -
OXOADLR: 2 Oxoadipatelipoamde 2 oxidoreductase decarboxylating and acceptor succinylating | 2 Oxoadipate + H+ + Lipoamide → S-Glutaryldihydrolipoamide + CO2 | cytosol | 1.2.4.2 | k141_98_8 | -